AGORA2 Streptococcus pneumoniae GA13856: Glycerophospholipid metabolism
Organism: Streptococcus pneumoniae GA13856
123 reactions and 15 genes.

1. 14-methyl-hexa-decanoyl-ACP[acyl-carrier-protein] transferase, EC 2.3.1.180
   14-methyl-hexa-decanoyl-ACP + CoA <=> acyl carrier protein + fa12coa,Anteiso-C17:0 CoA Anteisoheptadecanoyl-CoA  (cytosol)
   Genes: SPAR34_RS04990

2. 2-methylbutanoyl-CoA[acyl-carrier-protein] transferase, EC 2.3.1.180
   2-methylbutanoyl-CoA(4-) + acyl carrier protein <=> 2-methylbutanoyl-ACP,2-methylbutyryl-ACP + CoA  (cytosol)
   Genes: SPAR34_RS04990

3. 12-methyl-tetra-decanoyl-ACP[acyl-carrier-protein] transferase, EC 2.3.1.180
   12-methyl-tetra-decanoyl-ACP + CoA <=> acyl carrier protein + fa4coa,Anteiso-C15:0 CoA Anteisopentadecanoyl-CoA  (cytosol)
   Genes: SPAR34_RS04990

4. 2-methylpropionyl-CoA[acyl-carrier-protein] transferase, EC 2.3.1.180
   acyl carrier protein + isobutyryl-CoA(4-) <=> 2-methylpropionyl-ACP,isobutyryl-ACP + CoA  (cytosol)
   Genes: SPAR34_RS04990

5. 14-methyl-pentadecanoyl-ACP[acyl-carrier-protein] transferase, EC 2.3.1.180
   14-methyl-pentadecanoyl-ACP + CoA <=> acyl carrier protein + fa6coa,Iso-C16:0 CoA Isohexadecanoyl-CoA  (cytosol)
   Genes: SPAR34_RS04990

6. 15-methyl-hexa-decanoyl-ACP[acyl-carrier-protein] transferase, EC 2.3.1.180
   15-methyl-hexa-decanoyl-ACP + CoA <=> acyl carrier protein + fa11coa, Iso-C17:0 CoA Isoheptadecanoyl-CoA  (cytosol)
   Genes: SPAR34_RS04990

7. 13-methyl-tetra-decanoyl-ACP[acyl-carrier-protein] transferase, EC 2.3.1.180
   13-methyl-tetra-decanoyl-ACP + CoA <=> acyl carrier protein + fa3coa,Iso-C15:0 CoA Isopentadecanoyl-CoA  (cytosol)
   Genes: SPAR34_RS04990

8. 12-methyl-tridecanoyl-ACP[acyl-carrier-protein] transferase, EC 2.3.1.180
   12-methyl-tridecanoyl-ACP + CoA <=> acyl carrier protein + fa1coa,Iso-C14:0 CoA Isotetradecanoyl-CoA  (cytosol)
   Genes: SPAR34_RS04990

9. 3-methylbutanoyl-CoA[acyl-carrier-protein] transferase, EC 2.3.1.180
   acyl carrier protein + Isovaleryl-CoA <=> 3-methylbutanoyl-ACP,isovaleryl-ACP + CoA  (cytosol)
   Genes: SPAR34_RS04990

10. hexadecanoyl-ACP[acyl-carrier-protein] transferase, EC 2.3.1.180
   CoA + Palmitoyl-ACP (n-C16:0ACP) <=> acyl carrier protein + Palmitoyl-CoA (n-C16:0CoA)  (cytosol)
   Genes: SPAR34_RS04990

11. stearyl-ACP[acyl-carrier-protein] transferase, EC 2.3.1.180
   CoA + Octadecanoyl-ACP (n-C18:0ACP) <=> acyl carrier protein + Stearoyl-CoA (n-C18:0CoA)  (cytosol)
   Genes: SPAR34_RS04990

12. tetradecanoyl-ACP[acyl-carrier-protein] transferase, EC 2.3.1.180
   CoA + Myristoyl-ACP (n-C14:0ACP) <=> acyl carrier protein + Tetradecanoyl-CoA (n-C14:0CoA)  (cytosol)
   Genes: SPAR34_RS04990

13. myristoyl-1-acylglycerol-3-phosphate O-acyltransferase, EC 2.3.1.51
   1-tetradecanoyl-sn-glycerol 3-phosphate + Tetradecanoyl-CoA (n-C14:0CoA) => CoA + 1,2-ditetradecanoyl-sn-glycerol 3-phosphate  (cytosol)
   Genes: SPAR34_RS10245

14. CDP-diacylglycerol synthetase (n-C14:0), EC 2.7.7.41
   CTP + H+ + 1,2-ditetradecanoyl-sn-glycerol 3-phosphate => CDP-1,2-ditetradecanoylglycerol + Diphosphate  (cytosol)
   Genes: SPAR34_RS04345

15. Phosphatidylglycerol synthase (n-C14:0), EC 2.7.8.5
   CDP-1,2-ditetradecanoylglycerol + Glycerol 3-phosphate => CMP + H+ + Phosphatidylglycerophosphate (ditetradecanoyl, n-C14:0)  (cytosol)
   Genes: SPAR34_RS13280

16. phosphatidylglycerol phosphate phosphatase (n-C14:0), EC 3.1.3.27
   H2O + Phosphatidylglycerophosphate (ditetradecanoyl, n-C14:0) => Phosphatidylglycerol (ditetradecanoyl, n-C14:0) + phosphate  (cytosol)
   Genes: SPAR34_RS11685

17. myristoyl-cardiolipin synthase, EC 2.7.8.-
   2 Phosphatidylglycerol (ditetradecanoyl, n-C14:0) <=> cardiolipin (tetratetradecanoyl, n-C14:0) + Glycerol  (cytosol)
   Genes: SPAR34_RS04035

18. palmitoyl-cardiolipin synthase, EC 2.7.8.-
   2 Phosphatidylglycerol (dihexadecanoyl, n-C16:0) <=> cardiolipin (tetrahexadecanoyl, n-C16:0) + Glycerol  (cytosol)
   Genes: SPAR34_RS04035

19. stearoyl-cardiolipin synthase, EC 2.7.8.-
   2 Phosphatidylglycerol (dioctadecanoyl, n-C18:0) <=> cardiolipin (tetraoctadecanoyl, n-C18:0) + Glycerol  (cytosol)
   Genes: SPAR34_RS04035

20. anteisopentadecanoyl-cardiolipin synthase, EC 2.7.8.-
   2 Phosphatidylglycerol (12-methyl-tetradecanoyl, anteiso-C15) <=> cardiolipin (12-methyl-tetradecanoyl, anteiso-C15) + Glycerol  (cytosol)
   Genes: SPAR34_RS04035

21. anteisoheptadecanoyl-cardiolipin synthase, EC 2.7.8.-
   2 Phosphatidylglycerol (14-methyl-hexadecanoyl, anteiso-C17) <=> cardiolipin (14-methyl-hexadecanoyl, anteiso-C17) + Glycerol  (cytosol)
   Genes: SPAR34_RS04035

22. isotetradecanoyl-cardiolipin synthase, EC 2.7.8.-
   2 Phosphatidylglycerol (12-methyltridecanoyl, iso-C14) <=> cardiolipin (12-methyl-tridecanoyl, iso-C14) + Glycerol  (cytosol)
   Genes: SPAR34_RS04035

23. isopentadecanoyl-cardiolipin synthase, EC 2.7.8.-
   2 Phosphatidylglycerol (13-methyltetradecanoyl, iso-C15) <=> cardiolipin (13-methyl-tetradecanoyl, iso-C15) + Glycerol  (cytosol)
   Genes: SPAR34_RS04035

24. isohexadecanoyl-cardiolipin synthase, EC 2.7.8.-
   2 Phosphatidylglycerol (14-methylpentadecanoyl, iso-C16) <=> cardiolipin (14-methyl-pentadecanoyl, iso-C16) + Glycerol  (cytosol)
   Genes: SPAR34_RS04035

25. isoheptadecanoyl-cardiolipin synthase, EC 2.7.8.-
   2 Phosphatidylglycerol (15-methyl-hexadecanoyl, iso-C17) <=> cardiolipin (15-methyl-hexadecanoyl, iso-C17) + Glycerol  (cytosol)
   Genes: SPAR34_RS04035

26. Glycerol dehydrogenase, EC 1.1.1.6
   Glycerol + NAD+ => glycerone + H+ + NADH  (cytosol)
   Genes: SPAR34_RS04305

27. Glycerol Kinase, EC 2.7.1.30
   ATP + Glycerol => ADP + Glycerol 3-phosphate + H+  (cytosol)
   Genes: SPAR34_RS13105

28. glycerol-3-phosphate acyltransferase (C12:0), EC 2.3.1.15
   Dodecanoyl-ACP (n-C12:0ACP) + Glycerol 3-phosphate => 1-acyl-sn-glycerol 3-phosphate(2-) + acyl carrier protein  (cytosol)
   Genes: SPAR34_RS06835 and SPAR34_RS03330

29. 1-tetradecanoyl-sn-glycerol 3-phosphate O-acyltransferase (n-C12:0), EC 2.3.1.51
   1-acyl-sn-glycerol 3-phosphate(2-) + Dodecanoyl-ACP (n-C12:0ACP) => acyl carrier protein + 1,2-didodecanoyl-sn-glycerol 3-phosphate  (cytosol)
   Genes: SPAR34_RS10245

30. CDP-diacylglycerol synthetase (n-C12:0), EC 2.7.7.41
   CTP + H+ + 1,2-didodecanoyl-sn-glycerol 3-phosphate => CDP-1,2-didodecanoylglycerol + Diphosphate  (cytosol)
   Genes: SPAR34_RS04345

31. Phosphatidylglycerol synthase (n-C12:0), EC 2.7.8.5
   CDP-1,2-didodecanoylglycerol + Glycerol 3-phosphate => CMP + H+ + Phosphatidylglycerophosphate (didodecanoyl, n-C12:0)  (cytosol)
   Genes: SPAR34_RS13280

32. phosphatidylglycerol phosphate phosphatase (n-C14:0), EC 3.1.3.27
   H2O + Phosphatidylglycerophosphate (didodecanoyl, n-C12:0) => Phosphatidylglycerol (didodecanoyl, n-C12:0) + phosphate  (cytosol)
   Genes: SPAR34_RS11685

33. glycerol-3-phosphate acyltransferase (C14:0), EC 2.3.1.15
   Glycerol 3-phosphate + Myristoyl-ACP (n-C14:0ACP) => 1-tetradecanoyl-sn-glycerol 3-phosphate + acyl carrier protein  (cytosol)
   Genes: SPAR34_RS03330 and SPAR34_RS06835

34. 1-tetradecanoyl-sn-glycerol 3-phosphate O-acyltransferase (n-C14:0), EC 2.3.1.51
   1-tetradecanoyl-sn-glycerol 3-phosphate + Myristoyl-ACP (n-C14:0ACP) => acyl carrier protein + 1,2-ditetradecanoyl-sn-glycerol 3-phosphate  (cytosol)
   Genes: SPAR34_RS10245

35. glycerol-3-phosphate acyltransferase (C14:1), EC 2.3.1.15
   Glycerol 3-phosphate + cis-tetradec-7-enoyl-[acyl-carrier protein] (n-C14:1) => 1-tetradec-7-enoyl-sn-glycerol 3-phosphate + acyl carrier protein  (cytosol)
   Genes: SPAR34_RS03330 and SPAR34_RS06835

36. 1-tetradec-7-enoyl-sn-glycerol 3-phosphate O-acyltransferase (n-C14:1), EC 2.3.1.51
   1-tetradec-7-enoyl-sn-glycerol 3-phosphate + cis-tetradec-7-enoyl-[acyl-carrier protein] (n-C14:1) => acyl carrier protein + 1,2-ditetradec-7-enoyl-sn-glycerol 3-phosphate  (cytosol)
   Genes: SPAR34_RS10245

37. CDP-diacylglycerol synthetase (n-C14:1), EC 2.7.7.41
   CTP + H+ + 1,2-ditetradec-7-enoyl-sn-glycerol 3-phosphate => CDP-1,2-ditetradec-7-enoylglycerol + Diphosphate  (cytosol)
   Genes: SPAR34_RS04345

38. Phosphatidylglycerol synthase (n-C14:1), EC 2.7.8.5
   CDP-1,2-ditetradec-7-enoylglycerol + Glycerol 3-phosphate => CMP + H+ + Phosphatidylglycerophosphate (ditetradec-7-enoyl, n-C14:1)  (cytosol)
   Genes: SPAR34_RS13280

39. phosphatidylglycerol phosphate phosphatase (n-C14:1), EC 3.1.3.27
   H2O + Phosphatidylglycerophosphate (ditetradec-7-enoyl, n-C14:1) => Phosphatidylglycerol (ditetradec-7-enoyl, n-C14:1) + phosphate  (cytosol)
   Genes: SPAR34_RS11685

40. glycerol-3-phosphate acyltransferase (C16:0), EC 2.3.1.15
   Glycerol 3-phosphate + Palmitoyl-ACP (n-C16:0ACP) => 1-hexadecanoyl-sn-glycerol 3-phosphate + acyl carrier protein  (cytosol)
   Genes: SPAR34_RS03330 and SPAR34_RS06835

41. palmitoyl-1-acylglycerol-3-phosphate O-acyltransferase, EC 2.3.1.51
   1-hexadecanoyl-sn-glycerol 3-phosphate + Palmitoyl-CoA (n-C16:0CoA) => CoA + 1,2-dihexadecanoyl-sn-glycerol 3-phosphate  (cytosol)
   Genes: SPAR34_RS10245

42. CDP-diacylglycerol synthetase (n-C16:0), EC 2.7.7.41
   CTP + H+ + 1,2-dihexadecanoyl-sn-glycerol 3-phosphate => CDP-1,2-dihexadecanoylglycerol + Diphosphate  (cytosol)
   Genes: SPAR34_RS04345

43. Phosphatidylglycerol synthase (n-C16:0), EC 2.7.8.5
   CDP-1,2-dihexadecanoylglycerol + Glycerol 3-phosphate => CMP + H+ + Phosphatidylglycerophosphate (dihexadecanoyl, n-C16:0)  (cytosol)
   Genes: SPAR34_RS13280

44. phosphatidylglycerol phosphate phosphatase (n-C16:0), EC 3.1.3.27
   H2O + Phosphatidylglycerophosphate (dihexadecanoyl, n-C16:0) => Phosphatidylglycerol (dihexadecanoyl, n-C16:0) + phosphate  (cytosol)
   Genes: SPAR34_RS11685

45. 1-hexadecanoyl-sn-glycerol 3-phosphate O-acyltransferase (n-C16:0), EC 2.3.1.51
   1-hexadecanoyl-sn-glycerol 3-phosphate + Palmitoyl-ACP (n-C16:0ACP) => acyl carrier protein + 1,2-dihexadecanoyl-sn-glycerol 3-phosphate  (cytosol)
   Genes: SPAR34_RS10245

46. glycerol-3-phosphate acyltransferase (C16:1), EC 2.3.1.15
   Glycerol 3-phosphate + cis-hexadec-9-enoyl-[acyl-carrier protein] (n-C16:1) => 1-hexadec-9-enoyl-sn-glycerol 3-phosphate + acyl carrier protein  (cytosol)
   Genes: SPAR34_RS06835 and SPAR34_RS03330

47. 1-hexadec-7-enoyl-sn-glycerol 3-phosphate O-acyltransferase (n-C16:1), EC 2.3.1.51
   1-hexadec-9-enoyl-sn-glycerol 3-phosphate + cis-hexadec-9-enoyl-[acyl-carrier protein] (n-C16:1) => acyl carrier protein + 1,2-dihexadec-9-enoyl-sn-glycerol 3-phosphate  (cytosol)
   Genes: SPAR34_RS10245

48. CDP-diacylglycerol synthetase (n-C16:1), EC 2.7.7.41
   CTP + H+ + 1,2-dihexadec-9-enoyl-sn-glycerol 3-phosphate => CDP-1,2-dihexadec-9-enoylglycerol + Diphosphate  (cytosol)
   Genes: SPAR34_RS04345

49. Phosphatidylglycerol synthase (n-C16:1), EC 2.7.8.5
   CDP-1,2-dihexadec-9-enoylglycerol + Glycerol 3-phosphate => CMP + H+ + Phosphatidylglycerophosphate (dihexadec-9-enoyl, n-C16:1)  (cytosol)
   Genes: SPAR34_RS13280

50. phosphatidylglycerol phosphate phosphatase (n-C16:1), EC 3.1.3.27
   H2O + Phosphatidylglycerophosphate (dihexadec-9-enoyl, n-C16:1) => Phosphatidylglycerol (dihexadec-9-enoyl, n-C16:1) + phosphate  (cytosol)
   Genes: SPAR34_RS11685

51. glycerol-3-phosphate acyltransferase (C18:0), EC 2.3.1.15
   Glycerol 3-phosphate + Octadecanoyl-ACP (n-C18:0ACP) => 1-octadecanoyl-sn-glycerol 3-phosphate + acyl carrier protein  (cytosol)
   Genes: SPAR34_RS06835 and SPAR34_RS03330

52. stearoyl-1-acylglycerol-3-phosphate O-acyltransferase, EC 2.3.1.51
   1-octadecanoyl-sn-glycerol 3-phosphate + Stearoyl-CoA (n-C18:0CoA) => CoA + 1,2-dioctadecanoyl-sn-glycerol 3-phosphate  (cytosol)
   Genes: SPAR34_RS10245

53. CDP-diacylglycerol synthetase (n-C18:0), EC 2.7.7.41
   CTP + H+ + 1,2-dioctadecanoyl-sn-glycerol 3-phosphate => CDP-1,2-dioctadecanoylglycerol + Diphosphate  (cytosol)
   Genes: SPAR34_RS04345

54. Phosphatidylglycerol synthase (n-C18:0), EC 2.7.8.5
   CDP-1,2-dioctadecanoylglycerol + Glycerol 3-phosphate => CMP + H+ + Phosphatidylglycerophosphate (dioctadecanoyl, n-C18:0)  (cytosol)
   Genes: SPAR34_RS13280

55. phosphatidylglycerol phosphate phosphatase (n-C18:0), EC 3.1.3.27
   H2O + Phosphatidylglycerophosphate (dioctadecanoyl, n-C18:0) => Phosphatidylglycerol (dioctadecanoyl, n-C18:0) + phosphate  (cytosol)
   Genes: SPAR34_RS11685

56. Phosphatidylserine syntase (n-C18:0), EC 2.7.8.8
   CDP-1,2-dioctadecanoylglycerol + L-serine => CMP + H+ + phosphatidylserine (dioctadecanoyl, n-C18:0)  (cytosol)

57. Phosphatidylserine decarboxylase (n-C18:0), EC 4.1.1.65
   H+ + phosphatidylserine (dioctadecanoyl, n-C18:0) => CO2 + phosphatidylethanolamine (dioctadecanoyl, n-C18:0)  (cytosol)

58. Phosphatidate phosphatase (n-C18:0), EC 3.1.3.4
   H2O + 1,2-dioctadecanoyl-sn-glycerol 3-phosphate => 1,2-Diacyl-sn-glycerol (dioctadecanoyl, n-C18:0) + phosphate  (cytosol)

59. diacylglycerol kinase (n-C18:0), EC 2.7.1.107
   1,2-Diacyl-sn-glycerol (dioctadecanoyl, n-C18:0) + ATP => ADP + H+ + 1,2-dioctadecanoyl-sn-glycerol 3-phosphate  (cytosol)
   Genes: SPAR34_RS07430

60. 1-octadecanoyl-sn-glycerol 3-phosphate O-acyltransferase (n-C18:0), EC 2.3.1.51
   1-octadecanoyl-sn-glycerol 3-phosphate + Octadecanoyl-ACP (n-C18:0ACP) => acyl carrier protein + 1,2-dioctadecanoyl-sn-glycerol 3-phosphate  (cytosol)
   Genes: SPAR34_RS10245

61. glycerol-3-phosphate acyltransferase (C18:1), EC 2.3.1.15
   Glycerol 3-phosphate + cis-octadec-11-enoyl-[acyl-carrier protein] (n-C18:1) => 1-octadec-11-enoyl-sn-glycerol 3-phosphate + acyl carrier protein  (cytosol)
   Genes: SPAR34_RS06835 and SPAR34_RS03330

62. 1-octadec-7-enoyl-sn-glycerol 3-phosphate O-acyltransferase (n-C18:1), EC 2.3.1.51
   1-octadec-11-enoyl-sn-glycerol 3-phosphate + cis-octadec-11-enoyl-[acyl-carrier protein] (n-C18:1) => acyl carrier protein + 1,2-dioctadec-11-enoyl-sn-glycerol 3-phosphate  (cytosol)
   Genes: SPAR34_RS10245

63. CDP-diacylglycerol synthetase (n-C18:1), EC 2.7.7.41
   CTP + H+ + 1,2-dioctadec-11-enoyl-sn-glycerol 3-phosphate => CDP-1,2-dioctadec-11-enoylglycerol + Diphosphate  (cytosol)
   Genes: SPAR34_RS04345

64. Phosphatidylglycerol synthase (n-C18:1), EC 2.7.8.5
   CDP-1,2-dioctadec-11-enoylglycerol + Glycerol 3-phosphate => CMP + H+ + Phosphatidylglycerophosphate (dioctadec-11-enoyl, n-C18:1)  (cytosol)
   Genes: SPAR34_RS13280

65. phosphatidylglycerol phosphate phosphatase (n-C18:1), EC 3.1.3.27
   H2O + Phosphatidylglycerophosphate (dioctadec-11-enoyl, n-C18:1) => Phosphatidylglycerol (dioctadec-11-enoyl, n-C18:1) + phosphate  (cytosol)
   Genes: SPAR34_RS11685

66. anteisopentadecanoyl-glycerol-3-phosphate O-acyltransferase, EC 2.3.1.15
   fa4coa,Anteiso-C15:0 CoA Anteisopentadecanoyl-CoA + Glycerol 3-phosphate + H+ => 1-anteisopentadecanoyl-sn-glycerol 3-phosphate (12-methyl-tetradecanoyl, anteiso-C15) + CoA  (cytosol)
   Genes: SPAR34_RS06835 and SPAR34_RS03330

67. anteisopentadecanoyl-1-acylglycerol-3-phosphate O-acyltransferase, EC 2.3.1.51
   1-anteisopentadecanoyl-sn-glycerol 3-phosphate (12-methyl-tetradecanoyl, anteiso-C15) + fa4coa,Anteiso-C15:0 CoA Anteisopentadecanoyl-CoA => CoA + H+ + 1,2-dianteisopentadecanoyl-sn-glycerol 3-phosphate (12-methyl-tetradecanoyl, anteiso-C15)  (cytosol)
   Genes: SPAR34_RS10245

68. anteisopentadecanoyl-phosphatidate cytidylyltransferase, EC 2.7.7.41
   CTP + H+ + 1,2-dianteisopentadecanoyl-sn-glycerol 3-phosphate (12-methyl-tetradecanoyl, anteiso-C15) => CDP-1,2-dianteisopentadecanoylglycerol (12-methyl-tetradecanoyl, anteiso-C15) + Diphosphate  (cytosol)
   Genes: SPAR34_RS04345

69. anteisopentadecanoyl-CDPdiacylglycerolsn-glycerol-3-phosphate 3-phosphatidyltransferase, EC 2.7.8.5
   CDP-1,2-dianteisopentadecanoylglycerol (12-methyl-tetradecanoyl, anteiso-C15) + Glycerol 3-phosphate => CMP + H+ + Phosphatidylglycerophosphate (12-methyl-tetradecanoyl, anteiso-C15)  (cytosol)
   Genes: SPAR34_RS13280

70. anteisopentadecanoyl-Phosphatidylglycerophosphate phosphohydrolase, EC 3.1.3.27
   H2O + Phosphatidylglycerophosphate (12-methyl-tetradecanoyl, anteiso-C15) => Phosphatidylglycerol (12-methyl-tetradecanoyl, anteiso-C15) + phosphate  (cytosol)
   Genes: SPAR34_RS11685

71. anteisoheptadecanoyl-glycerol-3-phosphate O-acyltransferase, EC 2.3.1.15
   fa12coa,Anteiso-C17:0 CoA Anteisoheptadecanoyl-CoA + Glycerol 3-phosphate => 1-anteisoheptadecanoyl-sn-glycerol 3-phosphate (14-methyl-hexadecanoyl, anteiso-C17) + CoA  (cytosol)
   Genes: SPAR34_RS06835 and SPAR34_RS03330

72. anteisoheptadecanoyl-1-acylglycerol-3-phosphate O-acyltransferase, EC 2.3.1.51
   1-anteisoheptadecanoyl-sn-glycerol 3-phosphate (14-methyl-hexadecanoyl, anteiso-C17) + fa12coa,Anteiso-C17:0 CoA Anteisoheptadecanoyl-CoA => CoA + 1,2-dianteisoheptadecanoyl-sn-glycerol 3-phosphate (14-methyl-hexadecanoyl, anteiso-C17)  (cytosol)
   Genes: SPAR34_RS10245

73. anteisoheptadecanoyl-phosphatidate cytidylyltransferase, EC 2.7.7.41
   CTP + H+ + 1,2-dianteisoheptadecanoyl-sn-glycerol 3-phosphate (14-methyl-hexadecanoyl, anteiso-C17) => CDP-1,2-dianteisoheptadecanoylglycerol (14-methyl-hexadecanoyl, anteiso-C17) + Diphosphate  (cytosol)
   Genes: SPAR34_RS04345

74. anteisoheptadecanoyl-CDPdiacylglycerolsn-glycerol-3-phosphate 3-phosphatidyltransferase, EC 2.7.8.5
   CDP-1,2-dianteisoheptadecanoylglycerol (14-methyl-hexadecanoyl, anteiso-C17) + Glycerol 3-phosphate => CMP + H+ + Phosphatidylglycerophosphate (14-methyl-hexadecanoyl, anteiso-C17)  (cytosol)
   Genes: SPAR34_RS13280

75. anteisoheptadecanoyl-Phosphatidylglycerophosphate phosphohydrolase, EC 3.1.3.27
   H2O + Phosphatidylglycerophosphate (14-methyl-hexadecanoyl, anteiso-C17) => Phosphatidylglycerol (14-methyl-hexadecanoyl, anteiso-C17) + phosphate  (cytosol)
   Genes: SPAR34_RS11685

76. anteisoheptadecanoyl-CDPdiacylglycerol-serine O-phosphatidyltransferase, EC 2.7.8.8
   CDP-1,2-dianteisoheptadecanoylglycerol (14-methyl-hexadecanoyl, anteiso-C17) + L-serine => CMP + H+ + Phosphatidylserine (14-methyl-hexadecanoyl, anteiso-C17)  (cytosol)

77. anteisoheptadecanoyl-phosphatidylserine decarboxylase, EC 4.1.1.65
   H+ + Phosphatidylserine (14-methyl-hexadecanoyl, anteiso-C17) => CO2 + Phosphatidylethanolamine (14-methyl-hexadecanoyl, anteiso-C17)  (cytosol)

78. anteisoheptadecanoyl-phosphatidic acid phosphatase, EC 3.1.3.4
   H2O + 1,2-dianteisoheptadecanoyl-sn-glycerol 3-phosphate (14-methyl-hexadecanoyl, anteiso-C17) => 1,2-Dianteisoheptadecanoyl-sn-glycerol + phosphate  (cytosol)

79. anteisoheptadecanoyl-UDP-glucosyltransferase (monoglucosyl)
   1,2-Dianteisoheptadecanoyl-sn-glycerol + UDPglucose <=> H+ + Monoglucosyl-1,2 dianteisoheptadecanoylglycerol + UDP  (cytosol)

80. anteisoheptadecanoyl-UDP-glucosyltransferase (diglucosyl)
   Monoglucosyl-1,2 dianteisoheptadecanoylglycerol + UDPglucose <=> Diglucosyl-1,2 dianteisoheptadecanoylglycerol + H+ + UDP  (cytosol)

81. anteisoheptadecanoyl-Diacylglycerol kinase, EC 2.7.1.107
   1,2-Dianteisoheptadecanoyl-sn-glycerol + ATP => ADP + H+ + 1,2-dianteisoheptadecanoyl-sn-glycerol 3-phosphate (14-methyl-hexadecanoyl, anteiso-C17)  (cytosol)
   Genes: SPAR34_RS07430

82. isotetradecanoyl-glycerol-3-phosphate O-acyltransferase, EC 2.3.1.15
   Glycerol 3-phosphate + H+ + fa1coa,Iso-C14:0 CoA Isotetradecanoyl-CoA => 1-isotetradecanoyl-sn-glycerol 3-phosphate (12-methyl-tridecanoyl, iso-C14) + CoA  (cytosol)
   Genes: SPAR34_RS06835 and SPAR34_RS03330

83. isotetradecanoyl-1-acylglycerol-3-phosphate O-acyltransferase, EC 2.3.1.51
   1-isotetradecanoyl-sn-glycerol 3-phosphate (12-methyl-tridecanoyl, iso-C14) + fa1coa,Iso-C14:0 CoA Isotetradecanoyl-CoA => CoA + H+ + 1,2-diisotetradecanoyl-sn-glycerol 3-phosphate (12-methyl-tridecanoyl, iso-C14)  (cytosol)
   Genes: SPAR34_RS10245

84. isotetradecanoyl-phosphatidate cytidylyltransferase, EC 2.7.7.41
   CTP + H+ + 1,2-diisotetradecanoyl-sn-glycerol 3-phosphate (12-methyl-tridecanoyl, iso-C14) => CDP-1,2-diisotetradecanoylglycerol (12-methyl-tridecanoyl, iso-C14) + Diphosphate  (cytosol)
   Genes: SPAR34_RS04345

85. isotetradecanoyl-CDPdiacylglycerolsn-glycerol-3-phosphate 3-phosphatidyltransferase, EC 2.7.8.5
   CDP-1,2-diisotetradecanoylglycerol (12-methyl-tridecanoyl, iso-C14) + Glycerol 3-phosphate => CMP + H+ + Phosphatidylglycerophosphate (12-methyltridecanoyl, iso-C14)  (cytosol)
   Genes: SPAR34_RS13280

86. isotetradecanoyl-Phosphatidylglycerophosphate phosphohydrolase, EC 3.1.3.27
   H2O + Phosphatidylglycerophosphate (12-methyltridecanoyl, iso-C14) => Phosphatidylglycerol (12-methyltridecanoyl, iso-C14) + phosphate  (cytosol)
   Genes: SPAR34_RS11685

87. isopentadecanoyl-glycerol-3-phosphate O-acyltransferase, EC 2.3.1.15
   Glycerol 3-phosphate + H+ + fa3coa,Iso-C15:0 CoA Isopentadecanoyl-CoA => 1-isopentadecanoyl-sn-glycerol 3-phosphate (13-methyl-tetradecanoyl, iso-C15) + CoA  (cytosol)
   Genes: SPAR34_RS03330 and SPAR34_RS06835

88. isopentadecanoyl-1-acylglycerol-3-phosphate O-acyltransferase, EC 2.3.1.51
   1-isopentadecanoyl-sn-glycerol 3-phosphate (13-methyl-tetradecanoyl, iso-C15) + fa3coa,Iso-C15:0 CoA Isopentadecanoyl-CoA => CoA + H+ + 1,2-diisopentadecanoyl-sn-glycerol 3-phosphate (13-methyl-tetradecanoyl, iso-C15)  (cytosol)
   Genes: SPAR34_RS10245

89. isopentadecanoyl-phosphatidate cytidylyltransferase, EC 2.7.7.41
   CTP + H+ + 1,2-diisopentadecanoyl-sn-glycerol 3-phosphate (13-methyl-tetradecanoyl, iso-C15) => CDP-1,2-diisopentadecanoylglycerol (13-methyl-tetradecanoyl, iso-C15) + Diphosphate  (cytosol)
   Genes: SPAR34_RS04345

90. isopentadecanoyl-CDPdiacylglycerolsn-glycerol-3-phosphate 3-phosphatidyltransferase, EC 2.7.8.5
   CDP-1,2-diisopentadecanoylglycerol (13-methyl-tetradecanoyl, iso-C15) + Glycerol 3-phosphate => CMP + H+ + Phosphatidylglycerophosphate (13-methyltetradecanoyl, iso-C15)  (cytosol)
   Genes: SPAR34_RS13280

91. isopentadecanoyl-Phosphatidylglycerophosphate phosphohydrolase, EC 3.1.3.27
   H2O + Phosphatidylglycerophosphate (13-methyltetradecanoyl, iso-C15) => Phosphatidylglycerol (13-methyltetradecanoyl, iso-C15) + phosphate  (cytosol)
   Genes: SPAR34_RS11685

92. isohexadecanoyl-glycerol-3-phosphate O-acyltransferase, EC 2.3.1.15
   Glycerol 3-phosphate + H+ + fa6coa,Iso-C16:0 CoA Isohexadecanoyl-CoA => 1-isohexadecanoyl-sn-glycerol 3-phosphate (14-methyl-pentadecanoyl, iso-C16) + CoA  (cytosol)
   Genes: SPAR34_RS03330 and SPAR34_RS06835

93. isohexadecanoyl-1-acylglycerol-3-phosphate O-acyltransferase, EC 2.3.1.51
   1-isohexadecanoyl-sn-glycerol 3-phosphate (14-methyl-pentadecanoyl, iso-C16) + fa6coa,Iso-C16:0 CoA Isohexadecanoyl-CoA => CoA + H+ + 1,2-diisohexadecanoyl-sn-glycerol 3-phosphate (14-methyl-pentadecanoyl, iso-C16)  (cytosol)
   Genes: SPAR34_RS10245

94. isohexadecanoyl-phosphatidate cytidylyltransferase, EC 2.7.7.41
   CTP + H+ + 1,2-diisohexadecanoyl-sn-glycerol 3-phosphate (14-methyl-pentadecanoyl, iso-C16) => CDP-1,2-diisohexadecanoylglycerol (14-methyl-pentadecanoyl, iso-C16) + Diphosphate  (cytosol)
   Genes: SPAR34_RS04345

95. isohexadecanoyl-CDPdiacylglycerolsn-glycerol-3-phosphate 3-phosphatidyltransferase, EC 2.7.8.5
   CDP-1,2-diisohexadecanoylglycerol (14-methyl-pentadecanoyl, iso-C16) + Glycerol 3-phosphate => CMP + H+ + Phosphatidylglycerophosphate (14-methylpentadecanoyl, iso-C16)  (cytosol)
   Genes: SPAR34_RS13280

96. isohexadecanoyl-Phosphatidylglycerophosphate phosphohydrolase, EC 3.1.3.27
   H2O + Phosphatidylglycerophosphate (14-methylpentadecanoyl, iso-C16) => Phosphatidylglycerol (14-methylpentadecanoyl, iso-C16) + phosphate  (cytosol)
   Genes: SPAR34_RS11685

97. isoheptadecanoyl-glycerol-3-phosphate O-acyltransferase, EC 2.3.1.15
   Glycerol 3-phosphate + fa11coa, Iso-C17:0 CoA Isoheptadecanoyl-CoA => 1-isoheptadecanoyl-sn-glycerol 3-phosphate (15-methyl-hexadecanoyl, iso-C17) + CoA  (cytosol)
   Genes: SPAR34_RS06835 and SPAR34_RS03330

98. isoheptadecanoyl-1-acylglycerol-3-phosphate O-acyltransferase, EC 2.3.1.51
   1-isoheptadecanoyl-sn-glycerol 3-phosphate (15-methyl-hexadecanoyl, iso-C17) + fa11coa, Iso-C17:0 CoA Isoheptadecanoyl-CoA => CoA + 1,2-diisoheptadecanoyl-sn-glycerol 3-phosphate (15-methyl-hexadecanoyl, iso-C17)  (cytosol)
   Genes: SPAR34_RS10245

99. isoheptadecanoyl-phosphatidate cytidylyltransferase, EC 2.7.7.41
   CTP + H+ + 1,2-diisoheptadecanoyl-sn-glycerol 3-phosphate (15-methyl-hexadecanoyl, iso-C17) => CDP-1,2-diisoheptadecanoylglycerol (15-methyl-hexadecanoyl, iso-C17) + Diphosphate  (cytosol)
   Genes: SPAR34_RS04345

100. isoheptadecanoyl-CDPdiacylglycerolsn-glycerol-3-phosphate 3-phosphatidyltransferase, EC 2.7.8.5
   CDP-1,2-diisoheptadecanoylglycerol (15-methyl-hexadecanoyl, iso-C17) + Glycerol 3-phosphate => CMP + H+ + Phosphatidylglycerophosphate (15-methyl-hexadecanoyl, iso-C17)  (cytosol)
   Genes: SPAR34_RS13280

101. isoheptadecanoyl-Phosphatidylglycerophosphate phosphohydrolase, EC 3.1.3.27
   H2O + Phosphatidylglycerophosphate (15-methyl-hexadecanoyl, iso-C17) => Phosphatidylglycerol (15-methyl-hexadecanoyl, iso-C17) + phosphate  (cytosol)
   Genes: SPAR34_RS11685

102. isoheptadecanoyl-CDPdiacylglycerol-serine O-phosphatidyltransferase, EC 2.7.8.8
   CDP-1,2-diisoheptadecanoylglycerol (15-methyl-hexadecanoyl, iso-C17) + L-serine => CMP + H+ + Phosphatidylserine (15-methyl-hexadecanoyl, iso-C17)  (cytosol)

103. isoheptadecanoyl-phosphatidylserine decarboxylase, EC 4.1.1.65
   H+ + Phosphatidylserine (15-methyl-hexadecanoyl, iso-C17) => CO2 + Phosphatidylethanolamine (15-methyl-hexadecanoyl, iso-C17)  (cytosol)

104. isoheptadecanoyl-phosphatidic acid phosphatase, EC 3.1.3.4
   H2O + 1,2-diisoheptadecanoyl-sn-glycerol 3-phosphate (15-methyl-hexadecanoyl, iso-C17) => 1,2-Diisoheptadecanoyl-sn-glycerol + phosphate  (cytosol)

105. isoheptadecanoyl-Diacylglycerol kinase, EC 2.7.1.107
   1,2-Diisoheptadecanoyl-sn-glycerol + ATP => ADP + H+ + 1,2-diisoheptadecanoyl-sn-glycerol 3-phosphate (15-methyl-hexadecanoyl, iso-C17)  (cytosol)
   Genes: SPAR34_RS07430

106. glycerol-3-phosphate cytidylyltransferase, EC 2.7.7.39
   CTP + Glycerol 3-phosphate + H+ => CDPglycerol + Diphosphate  (cytosol)

107. Glycerol-3-Phosphate Dehydrogenase (NAD), EC 1.1.1.94
   Glycerol 3-phosphate + NAD+ <=> Dihydroxyacetone phosphate + H+ + NADH  (cytosol)
   Genes: SPAR34_RS12680

108. glycerol-3-phosphate dehydrogenase (NADP), EC 1.1.1.94
   Glycerol 3-phosphate + NADP+ => Dihydroxyacetone phosphate + H+ + NADPH  (cytosol)
   Genes: SPAR34_RS12680

109. glycerol 3 phosphate oxidase, EC 1.1.3.21
   Glycerol 3-phosphate + O2 => Dihydroxyacetone phosphate + Hydrogen peroxide  (cytosol)
   Genes: SPAR34_RS13100

110. apolipoprotein N acyl transferase, EC 2.3.1.-
   Acetyl-CoA + H2O + 2,3,4,5-Tetrahydrodipicolinate <=> N Acetyl L 2 amino 6 oxopimelate + CoA  (cytosol)
   Genes: 760775.3.21.peg

111. diacylglycerol kinase (n-C12:0), EC 2.7.1.107
   1,2-Diacyl-sn-glycerol (didodecanoyl, n-C12:0) + ATP => ADP + H+ + 1,2-didodecanoyl-sn-glycerol 3-phosphate  (cytosol)
   Genes: SPAR34_RS07430

112. diacylglycerol kinase (n-C14:0), EC 2.7.1.107
   1,2-Diacyl-sn-glycerol (ditetradecanoyl, n-C14:0) + ATP => ADP + H+ + 1,2-ditetradecanoyl-sn-glycerol 3-phosphate  (cytosol)
   Genes: SPAR34_RS07430

113. diacylglycerol kinase (n-C14:1), EC 2.7.1.107
   1,2-Diacyl-sn-glycerol (ditetradec-7-enoyl, n-C14:1) + ATP => ADP + H+ + 1,2-ditetradec-7-enoyl-sn-glycerol 3-phosphate  (cytosol)
   Genes: SPAR34_RS07430

114. diacylglycerol kinase (n-C16:0), EC 2.7.1.107
   1,2-Diacyl-sn-glycerol (dihexadecanoyl, n-C16:0) + ATP => ADP + H+ + 1,2-dihexadecanoyl-sn-glycerol 3-phosphate  (cytosol)
   Genes: SPAR34_RS07430

115. diacylglycerol kinase (n-C16:1), EC 2.7.1.107
   1,2-Diacyl-sn-glycerol (dihexadec-9-enoyl, n-C16:1) + ATP => ADP + H+ + 1,2-dihexadec-9-enoyl-sn-glycerol 3-phosphate  (cytosol)
   Genes: SPAR34_RS07430

116. diacylglycerol kinase (n-C18:1), EC 2.7.1.107
   1,2-Diacyl-sn-glycerol (dioctadec-11-enoyl, n-C18:1) + ATP => ADP + H+ + 1,2-dioctadec-11-enoyl-sn-glycerol 3-phosphate  (cytosol)
   Genes: SPAR34_RS07430

117. Glycerophosphodiester Phosphodiesterase (Glycerophosphocholine), EC 3.1.4.2, 3.1.4.46
   sn-Glycero-3-phosphocholine + H2O => Choline + Glycerol 3-phosphate + H+  (cytosol)
   Genes: SPAR34_RS07560

118. Glycerophosphodiester phosphodiesterase (Glycerophosphoethanolamine), EC 3.1.4.46
   sn-Glycero-3-phosphoethanolamine + H2O => Ethanolamine + Glycerol 3-phosphate + H+  (cytosol)
   Genes: SPAR34_RS07560

119. Glycerophosphodiester phosphodiesterase (Glycerophosphoglycerol), EC 3.1.4.46
   Glycerophosphoglycerol + H2O => Glycerol 3-phosphate + Glycerol + H+  (cytosol)
   Genes: SPAR34_RS07560

120. anteisopentadecanoyl-Diacylglycerol kinase, EC 2.7.1.107
   1,2-Dianteisopentadecanoyl-sn-glycerol + ATP => ADP + H+ + 1,2-dianteisopentadecanoyl-sn-glycerol 3-phosphate (12-methyl-tetradecanoyl, anteiso-C15)  (cytosol)
   Genes: SPAR34_RS07430

121. isohexadecanoyl-Diacylglycerol kinase, EC 2.7.1.107
   1,2-Diisohexadecanoyl-sn-glycerol + ATP => ADP + H+ + 1,2-diisohexadecanoyl-sn-glycerol 3-phosphate (14-methyl-pentadecanoyl, iso-C16)  (cytosol)
   Genes: SPAR34_RS07430

122. isopentadecanoyl-Diacylglycerol kinase, EC 2.7.1.107
   1,2-Diisopentadecanoyl-sn-glycerol + ATP => ADP + H+ + 1,2-diisopentadecanoyl-sn-glycerol 3-phosphate (13-methyl-tetradecanoyl, iso-C15)  (cytosol)
   Genes: SPAR34_RS07430

123. isotetradecanoyl-Diacylglycerol kinase, EC 2.7.1.107
   1,2-Diisotetradecanoyl-sn-glycerol + ATP => ADP + H+ + 1,2-diisotetradecanoyl-sn-glycerol 3-phosphate (12-methyl-tridecanoyl, iso-C14)  (cytosol)
   Genes: SPAR34_RS07430

Genes: SPAR34_RS04990, SPAR34_RS10245, 760775.3.21.peg, SPAR34_RS04035, SPAR34_RS07430, SPAR34_RS04345, SPAR34_RS06835, SPAR34_RS03330, SPAR34_RS12680, SPAR34_RS13100, SPAR34_RS04305, SPAR34_RS13105, SPAR34_RS07560, SPAR34_RS11685, SPAR34_RS13280